Pathway: Carbon metabolism - Pseudomonas cichorii
KEGG pathway pci01200
Organism: Pseudomonas cichorii (Prokaryotes > Bacteria > other Gammaproteobacteria > Pseudomonas)
The steps and any description are KEGG's general ones. This genome's genes are matched to them by orthology.
Only part of this genome's gene assignments is listed here.
Class: Pathway map

Carbon metabolism is the most basic aspect of life. This map presents an overall view of central carbon metabolism, where the number of carbons is shown for each compound denoted by a circle, excluding a cofactor (CoA, CoM, THF, or THMPT) that is replaced by an asterisk. The map contains carbon utilization pathways of glycolysis (map00010), pentose phosphate pathway (map00030), and citrate cycle (map00020), and six known carbon fixation pathways (map00710 and map00720) as well as some pathways of methane metabolism (map00680). The six carbon fixation pathways are: (1) reductive pentose phosphate cycle (Calvin cycle) in plants and cyanobacteria that perform oxygenic photosynthesis, (2) reductive citrate cycle in photosynthetic green sulfur bacteria and some chemolithoautotrophs, (3) 3-hydroxypropionate bi-cycle in photosynthetic green nonsulfur bacteria, two variants of 4-hydroxybutyrate pathways in Crenarchaeota called (4) hydroxypropionate-hydroxybutyrate cycle and (5) dicarboxylate-hydroxybutyrate cycle, and (6) reductive acetyl-CoA pathway in methanogenic bacteria.

Glycolysis, core module involving three-carbon compounds (module M00002, complete in this genome)
Step 1: Glycerone phosphate <=> D-Glyceraldehyde 3-phosphate. Reaction R01015.
Step 2: D-Glyceraldehyde 3-phosphate <=> 3-Phospho-D-glyceroyl phosphate. Reaction R01061 or R01063.
Step 3: 3-Phospho-D-glyceroyl phosphate <=> 3-Phospho-D-glycerate. ATP + 3-Phospho-D-glycerate <=> ADP + 3-Phospho-D-glyceroyl phosphate (R01512, EC 2.7.2.3). Catalysed by phosphoglycerate kinase: PCH70_04850.
Step 4: 3-Phospho-D-glycerate <=> 2-Phospho-D-glycerate. 2-Phospho-D-glycerate <=> 3-Phospho-D-glycerate (R01518, EC 5.4.2.12). Catalysed by 2,3-bisphosphoglycerate-independent phosphoglycerate mutase: PCH70_49750.
Step 5: 2-Phospho-D-glycerate <=> Phosphoenolpyruvate. 2-Phospho-D-glycerate <=> Phosphoenolpyruvate + H2O (R00658, EC 4.2.1.11). Catalysed by enolase 1/2/3: PCH70_12680.
Step 6: Phosphoenolpyruvate => Pyruvate. ATP + Pyruvate <=> ADP + Phosphoenolpyruvate (R00200, EC 2.7.1.40). Catalysed by pyruvate kinase: PCH70_41420.

Glycine cleavage system (module M00621, complete in this genome)
Step 1: Glycine + Lipoylprotein <=> [Protein]-S8-aminomethyldihydrolipoyllysine + CO2 (R03425, EC 1.4.4.2). Catalysed by glycine cleavage system P protein (glycine dehydrogenase): PCH70_10460.
Step 2: [Protein]-S8-aminomethyldihydrolipoyllysine + Tetrahydrofolate <=> Dihydrolipoylprotein + 5,10-Methylenetetrahydrofolate + Ammonia (R04125, EC 2.1.2.10). Catalysed by glycine cleavage system T protein (aminomethyltransferase): PCH70_02660, PCH70_10450.
Step 3: Dihydrolipoylprotein => Lipoylprotein. Dihydrolipoylprotein + NAD+ <=> Lipoylprotein + NADH + H+ (R03815, EC 1.8.1.4). Catalysed by dihydrolipoyl dehydrogenase: PCH70_30700.
Step 4: From the substrate of step 2: Glycine + Tetrahydrofolate => Ammonia + 5,10-Methylenetetrahydrofolate. Glycine + Tetrahydrofolate + NAD+ <=> 5,10-Methylenetetrahydrofolate + Ammonia + CO2 + NADH + H+ (R01221, EC 1.4.1.27). Catalysed by glycine cleavage system P protein (glycine dehydrogenase): PCH70_10460; dihydrolipoyl dehydrogenase: PCH70_30700; glycine cleavage system T protein (aminomethyltransferase): PCH70_02660, PCH70_10450; glycine cleavage system H protein: PCH70_02670, PCH70_10470.

Citrate cycle, first carbon oxidation, oxaloacetate => 2-oxoglutarate (module M00010, complete in this genome)
Step 1: Oxaloacetate + Acetyl-CoA <=> Citrate. Citrate + CoA <=> Acetyl-CoA + H2O + Oxaloacetate (R00351, EC 2.3.3.1, 2.3.3.5). Catalysed by citrate synthase: PCH70_30780; 2-methylcitrate synthase: PCH70_29940.
Step 2: Citrate => Isocitrate. Citrate <=> cis-Aconitate + H2O (R01325, EC 4.2.1.3). Catalysed by aconitate hydratase: PCH70_14280, PCH70_16740; aconitate hydratase 2 / 2-methylisocitrate dehydratase: PCH70_15310. Then: Isocitrate <=> cis-Aconitate + H2O (R01900, EC 4.2.1.3). Catalysed by aconitate hydratase: PCH70_14280, PCH70_16740; aconitate hydratase 2 / 2-methylisocitrate dehydratase: PCH70_15310. Alternatively: Citrate <=> Isocitrate (R01324, EC 4.2.1.3). Catalysed by aconitate hydratase: PCH70_14280, PCH70_16740; aconitate hydratase 2 / 2-methylisocitrate dehydratase: PCH70_15310.
Step 3: Isocitrate => 2-Oxoglutarate. Isocitrate + NADP+ <=> Oxalosuccinate + NADPH + H+ (R01899, EC 1.1.1.42). Catalysed by isocitrate dehydrogenase: PCH70_18340, PCH70_18350. Then: Oxalosuccinate <=> 2-Oxoglutarate + CO2 (R00268, EC 1.1.1.42). Catalysed by isocitrate dehydrogenase: PCH70_18340, PCH70_18350. Alternatively: Isocitrate + NADP+ <=> 2-Oxoglutarate + CO2 + NADPH + H+ (R00267, EC 1.1.1.42). Catalysed by isocitrate dehydrogenase: PCH70_18340, PCH70_18350.

Citrate cycle (TCA cycle, Krebs cycle) (module M00009, partly present)
Step 1: Acetyl-CoA + Oxaloacetate <=> Citrate. Reaction R00351 (PCH70_30780, PCH70_29940), as in step 1 of module M00010.
Step 2: Citrate => Isocitrate. Reaction R01325 (PCH70_14280, PCH70_16740, PCH70_15310), as in step 2 of module M00010. Then: Reaction R01900 (PCH70_14280, PCH70_16740, PCH70_15310), as in step 2 of module M00010. Alternatively: Reaction R01324 (PCH70_14280, PCH70_16740, PCH70_15310), as in step 2 of module M00010.
Step 3: Isocitrate => 2-Oxoglutarate. Reaction R01899 (PCH70_18340, PCH70_18350), as in step 3 of module M00010. Then: Reaction R00268 (PCH70_18340, PCH70_18350), as in step 3 of module M00010. Alternatively: Reaction R00267 (PCH70_18340, PCH70_18350), as in step 3 of module M00010.
Step 4: 2-Oxoglutarate + Enzyme N6-(lipoyl)lysine => [Dihydrolipoyllysine-residue succinyltransferase] S-succinyldihydrolipoyllysine. Reaction R00621 then R03316 or R01700.
Step 5: [Dihydrolipoyllysine-residue succinyltransferase] S-succinyldihydrolipoyllysine => Succinyl-CoA + Enzyme N6-(dihydrolipoyl)lysine. Succinyl-CoA + Enzyme N6-(dihydrolipoyl)lysine <=> CoA + [Dihydrolipoyllysine-residue succinyltransferase] S-succinyldihydrolipoyllysine (R02570, EC 2.3.1.61). Catalysed by 2-oxoglutarate dehydrogenase E2 component (dihydrolipoamide succinyltransferase): PCH70_30710.
Step 6: Enzyme N6-(dihydrolipoyl)lysine => Enzyme N6-(lipoyl)lysine. Enzyme N6-(dihydrolipoyl)lysine + NAD+ <=> Enzyme N6-(lipoyl)lysine + NADH + H+ (R07618, EC 1.8.1.4). Catalysed by dihydrolipoyl dehydrogenase: PCH70_30700.
Step 7: Succinyl-CoA <=> Succinate. Succinyl-CoA + Acetate <=> Acetyl-CoA + Succinate (R10343, EC 2.8.3.18). Catalysed by succinyl-CoA:acetate CoA-transferase: PCH70_50700.
Step 8: Succinate <=> Fumarate. Reaction R02164.
Step 9: Fumarate <=> (S)-Malate. (S)-Malate <=> Fumarate + H2O (R01082, EC 4.2.1.2). Catalysed by fumarate hydratase, class I: PCH70_41450; fumarate hydratase, class II: PCH70_37710, PCH70_42850.
Step 10: (S)-Malate => Oxaloacetate. (S)-Malate + Quinone <=> Oxaloacetate + Hydroquinone (R00361, EC 1.1.5.4). Catalysed by malate dehydrogenase (quinone): PCH70_09170, PCH70_20910.

Glyoxylate cycle (module M00012, partly present)
Step 1: Acetyl-CoA + Oxaloacetate <=> Citrate. Reaction R00351 (PCH70_30780, PCH70_29940), as in step 1 of module M00010.
Step 2: Citrate => cis-Aconitate. Reaction R01325 (PCH70_14280, PCH70_16740, PCH70_15310), as in step 2 of module M00010.
Step 3: cis-Aconitate => Isocitrate. Reaction R01900 (PCH70_14280, PCH70_16740, PCH70_15310), as in step 2 of module M00010.
Step 4: Isocitrate => Glyoxylate. Isocitrate <=> Succinate + Glyoxylate (R00479, EC 4.1.3.1). Catalysed by isocitrate/methylisocitrate lyase: PCH70_18260.
Step 5: Acetyl-CoA + Glyoxylate <=> (S)-Malate. (S)-Malate + CoA <=> Acetyl-CoA + H2O + Glyoxylate (R00472, EC 2.3.3.9). Catalysed by malate synthase: PCH70_32280, PCH70_47500.
Step 6: (S)-Malate <=> Oxaloacetate. Reaction R00342.

Serine biosynthesis, glycerate-3P => serine (module M00020, partly present)
Step 1: 3-Phospho-D-glycerate => 3-Phosphonooxypyruvate. 3-Phospho-D-glycerate + NAD+ <=> 3-Phosphonooxypyruvate + NADH + H+ (R01513, EC 1.1.1.95). Catalysed by D-3-phosphoglycerate dehydrogenase / 2-oxoglutarate reductase: PCH70_49050.
Step 2: 3-Phosphonooxypyruvate => O-Phospho-L-serine. Reaction R04173.
Step 3: O-Phospho-L-serine => L-Serine. O-Phospho-L-serine + H2O <=> L-Serine + Orthophosphate (R00582, EC 3.1.3.3). Catalysed by phosphoserine / homoserine phosphotransferase: PCH70_30110.

C4-dicarboxylic acid cycle, phosphoenolpyruvate carboxykinase type (module M00170, partly present)
Step 1: Phosphoenolpyruvate => Oxaloacetate. Orthophosphate + Oxaloacetate <=> H2O + Phosphoenolpyruvate + CO2 (R00345, EC 4.1.1.31). Catalysed by phosphoenolpyruvate carboxylase: PCH70_12210.
Step 2: Oxaloacetate <=> L-Aspartate. Reaction R00355.
Step 3: L-Aspartate <=> Oxaloacetate. Reaction R00355.
Step 4: Oxaloacetate => Phosphoenolpyruvate. ATP + Oxaloacetate <=> ADP + Phosphoenolpyruvate + CO2 (R00341, EC 4.1.1.49). Catalysed by phosphoenolpyruvate carboxykinase (ATP): PCH70_49650.

Further reactions
- Acetyl-CoA => Malonyl-CoA. ATP + Acetyl-CoA + HCO3- <=> ADP + Orthophosphate + Malonyl-CoA (R00742, EC 6.4.1.2). Catalysed by acetyl-CoA carboxylase, biotin carboxylase subunit: PCH70_28330, PCH70_46690; acetyl-CoA carboxylase carboxyl transferase subunit alpha: PCH70_12640; acetyl-CoA carboxylase carboxyl transferase subunit beta: PCH70_34470; acetyl-CoA carboxylase biotin carboxyl carrier protein: PCH70_28320, PCH70_28360, PCH70_46680; acetyl-CoA/propionyl-CoA/long-chain acyl-CoA carboxylase, biotin carboxylase, biotin carboxyl carrier protein: PCH70_40110.
- Propenoyl-CoA => Propanoyl-CoA. Propanoyl-CoA + NADP+ <=> Propenoyl-CoA + NADPH + H+ (R00919, EC 1.3.1.84). Catalysed by acryloyl-coenzyme A reductase: PCH70_27690.
- Propanoyl-CoA => (S)-Methylmalonyl-CoA. ATP + Propanoyl-CoA + HCO3- <=> ADP + Orthophosphate + (S)-Methylmalonyl-CoA (R01859, EC 6.4.1.3). Catalysed by acetyl-CoA/propionyl-CoA/long-chain acyl-CoA carboxylase, biotin carboxylase, biotin carboxyl carrier protein: PCH70_40110.
- Acetoacetyl-CoA <=> Acetyl-CoA. 2 Acetyl-CoA <=> CoA + Acetoacetyl-CoA (R00238, EC 2.3.1.9). Catalysed by acetyl-CoA C-acetyltransferase: PCH70_07960, PCH70_24570, PCH70_46350.
- Pyruvate => Phosphoenolpyruvate. ATP + Pyruvate + H2O <=> AMP + Phosphoenolpyruvate + Orthophosphate (R00199, EC 2.7.9.2). Catalysed by pyruvate, water dikinase: PCH70_29890.
- (R)-3-Hydroxybutanoyl-CoA <=> Crotonoyl-CoA. (R)-3-Hydroxybutanoyl-CoA <=> Crotonoyl-CoA + H2O (R03027, EC 4.2.1.55). Catalysed by 3-hydroxybutyryl-CoA dehydratase: PCH70_39110.
- Pyruvate => Oxaloacetate. ATP + Pyruvate + HCO3- <=> ADP + Orthophosphate + Oxaloacetate (R00344, EC 6.4.1.1). Catalysed by pyruvate carboxylase subunit A: PCH70_51190; pyruvate carboxylase subunit B: PCH70_51180.
- Hydrogen peroxide => Oxygen. 2 Hydrogen peroxide <=> Oxygen + 2 H2O (R00009, EC 1.11.1.6). Catalysed by catalase: PCH70_00470, PCH70_32530, PCH70_45500.
- Glycine => L-Serine. 5,10-Methylenetetrahydrofolate + Glycine + H2O <=> Tetrahydrofolate + L-Serine (R00945, EC 2.1.2.1). Catalysed by glycine hydroxymethyltransferase: PCH70_04570, PCH70_43970.
- Hydroxypyruvate => D-Glycerate. D-Glycerate + NAD+ <=> Hydroxypyruvate + NADH + H+ (R01388, EC 1.1.1.29). Catalysed by glycerate dehydrogenase: PCH70_09280.
- (S)-Malate <=> Pyruvate. (S)-Malate + NAD+ <=> Pyruvate + CO2 + NADH + H+ (R00214, EC 1.1.1.38). Catalysed by malate dehydrogenase (oxaloacetate-decarboxylating): PCH70_36540.
- Acetyl phosphate <=> Acetyl-CoA. Acetyl-CoA + Orthophosphate <=> CoA + Acetyl phosphate (R00230, EC 2.3.1.8). Catalysed by phosphate acetyltransferase: PCH70_09360.
- Acetate => Acetyl-CoA. ATP + Acetate + CoA <=> AMP + Diphosphate + Acetyl-CoA (R00235, EC 6.2.1.1). Catalysed by acetyl-CoA synthetase: PCH70_07980, PCH70_13460.
- 3-Oxopropanoate => Acetyl-CoA. 3-Oxopropanoate + CoA + NAD+ <=> Acetyl-CoA + CO2 + NADH + H+ (R00705, EC 1.2.1.18, 1.2.1.27). Catalysed by malonate-semialdehyde dehydrogenase (acetylating) / methylmalonate-semialdehyde dehydrogenase: PCH70_06670, PCH70_17470.
- 3-Oxopropanoate => Acetyl-CoA. 3-Oxopropanoate + CoA + NADP+ <=> Acetyl-CoA + CO2 + NADPH + H+ (R00706, EC 1.2.1.18). Catalysed by malonate-semialdehyde dehydrogenase (acetylating) / methylmalonate-semialdehyde dehydrogenase: PCH70_06670, PCH70_17470.
- 2-Dehydro-3-deoxy-6-phospho-D-gluconate <=> D-Glyceraldehyde 3-phosphate + Pyruvate (R05605, EC 4.1.2.14). Catalysed by 2-dehydro-3-deoxyphosphogluconate aldolase / (4S)-4-hydroxy-2-oxoglutarate aldolase: PCH70_10710.
- (S)-Malate <=> Pyruvate + CO2. (S)-Malate + NADP+ <=> Pyruvate + CO2 + NADPH + H+ (R00216, EC 1.1.1.40). Catalysed by malate dehydrogenase (oxaloacetate-decarboxylating)(NADP+): PCH70_48330.
- D-Ribose 5-phosphate <=> 5-Phospho-alpha-D-ribose 1-diphosphate. ATP + D-Ribose 5-phosphate <=> AMP + 5-Phospho-alpha-D-ribose 1-diphosphate (R01049, EC 2.7.6.1). Catalysed by ribose-phosphate pyrophosphokinase: PCH70_08850.
- (Z)-But-2-ene-1,2,3-tricarboxylate <=> (2S,3R)-3-Hydroxybutane-1,2,3-tricarboxylate. (2S,3R)-3-Hydroxybutane-1,2,3-tricarboxylate <=> (Z)-But-2-ene-1,2,3-tricarboxylate + H2O (R04425, EC 4.2.1.99). Catalysed by aconitate hydratase 2 / 2-methylisocitrate dehydratase: PCH70_15310.
- Pyruvate => Acetyl-CoA. Pyruvate + CoA + NAD+ <=> Acetyl-CoA + CO2 + NADH + H+ (R00209, EC 1.2.1.104). Catalysed by pyruvate dehydrogenase E1 component: PCH70_05070; dihydrolipoyl dehydrogenase: PCH70_30700; pyruvate dehydrogenase E2 component (dihydrolipoyllysine-residue acetyltransferase): PCH70_05050.
- 2-Oxoglutarate => Succinyl-CoA. 2-Oxoglutarate + CoA + NAD+ <=> Succinyl-CoA + CO2 + NADH + H+ (R08549, EC 1.2.1.105). Catalysed by dihydrolipoyl dehydrogenase: PCH70_30700; 2-oxoglutarate dehydrogenase E2 component (dihydrolipoamide succinyltransferase): PCH70_30710.
- D-Gluconic acid => 6-Phospho-D-gluconate. ATP + D-Gluconic acid <=> ADP + 6-Phospho-D-gluconate (R01737, EC 2.7.1.12). Catalysed by gluconokinase: PCH70_32300.
- Formaldehyde => Formate. S-(Hydroxymethyl)glutathione + NAD+ <=> S-Formylglutathione + NADH + H+ (R06983, EC 1.1.1.284). Catalysed by S-(hydroxymethyl)glutathione dehydrogenase / alcohol dehydrogenase: PCH70_12720.
- D-Glucono-1,5-lactone => D-Gluconic acid. D-Glucono-1,5-lactone + H2O <=> D-Gluconic acid (R01519, EC 3.1.1.17). Catalysed by gluconolactonase: PCH70_25810.

Modules complete in this genome
- Citrate cycle, first carbon oxidation, oxaloacetate => 2-oxoglutarate (M00010)
- Citrate cycle, second carbon oxidation, 2-oxoglutarate => oxaloacetate (M00011)
- Glycolysis, core module involving three-carbon compounds (M00002)
- PRPP biosynthesis, ribose-5P => PRPP (M00005)
- Entner-Doudoroff pathway, glucose-6P => glyceraldehyde-3P + pyruvate (M00008)
- Glycine cleavage system (M00621)
- Pyruvate oxidation, pyruvate => acetyl-CoA (M00307)
- Methylcitrate cycle (M00982)
